A KEGG organism pathway
Organism: Companilactobacillus allii (Prokaryotes > Bacteria > Bacilli > Companilactobacillus)
The steps and any description are KEGG's general ones. This genome's genes are matched to them by orthology.
Only part of this genome's gene assignments is listed here. (part 1 of 2)

Reaction sequence 1 (genes listed for only part of it)
(1) alpha-D-Glucose <=> alpha-D-Glucose 6-phosphate. ATP + alpha-D-Glucose <=> ADP + alpha-D-Glucose 6-phosphate (R01786, EC 2.7.1.2). Catalysed by glucokinase: BTM29_08365.
(2) alpha-D-Glucose 6-phosphate <=> D-Fructose 6-phosphate (R13199, EC 5.3.1.9). Catalysed by glucose-6-phosphate isomerase: pgi (BTM29_12150).
(3) D-Fructose 6-phosphate <=> D-Fructose 1,6-bisphosphate. Reaction R00756 or R05805.
(4) D-Fructose 1,6-bisphosphate <=> Glycerone phosphate + D-Glyceraldehyde 3-phosphate (R01068, EC 4.1.2.13). Catalysed by fructose-bisphosphate aldolase, class II: BTM29_02085.
(5) Glycerone phosphate <=> D-Glyceraldehyde 3-phosphate. D-Glyceraldehyde 3-phosphate <=> Glycerone phosphate (R01015, EC 5.3.1.1). Catalysed by triosephosphate isomerase (TIM): BTM29_07200.
(6) D-Glyceraldehyde 3-phosphate <=> 3-Phospho-D-glyceroyl phosphate. Reaction R01061 or R01063.
(7) 3-Phospho-D-glyceroyl phosphate <=> 3-Phospho-D-glycerate. Reaction R01512.
(8) 3-Phospho-D-glycerate <=> 2-Phospho-D-glycerate. 2-Phospho-D-glycerate <=> 3-Phospho-D-glycerate (R01518, EC 5.4.2.11). Catalysed by 2,3-bisphosphoglycerate-dependent phosphoglycerate mutase: BTM29_00460.
(9) 2-Phospho-D-glycerate <=> Phosphoenolpyruvate. Reaction R00658.
(10) Phosphoenolpyruvate <=> Pyruvate. ATP + Pyruvate <=> ADP + Phosphoenolpyruvate (R00200, EC 2.7.1.40). Catalysed by pyruvate kinase: BTM29_10365.

Reaction sequence 2
(1) beta-D-Glucose 6-phosphate <=> D-Glucono-1,5-lactone 6-phosphate. beta-D-Glucose 6-phosphate + NADP+ <=> D-Glucono-1,5-lactone 6-phosphate + NADPH + H+ (R02736, EC 1.1.1.363, 1.1.1.49). Catalysed by glucose-6-phosphate 1-dehydrogenase: BTM29_00165. Alternatively: beta-D-Glucose 6-phosphate + NAD+ <=> D-Glucono-1,5-lactone 6-phosphate + NADH + H+ (R10907, EC 1.1.1.363). Catalysed by glucose-6-phosphate 1-dehydrogenase: BTM29_00165.
(2) D-Glucono-1,5-lactone 6-phosphate <=> 6-Phospho-D-gluconate. D-Glucono-1,5-lactone 6-phosphate + H2O <=> 6-Phospho-D-gluconate (R02035, EC 3.1.1.31). Catalysed by 6-phosphogluconolactonase: BTM29_06835.
(3) 6-Phospho-D-gluconate <=> D-Ribulose 5-phosphate. 6-Phospho-D-gluconate + NADP+ <=> D-Ribulose 5-phosphate + CO2 + NADPH + H+ (R01528, EC 1.1.1.44). Catalysed by 6-phosphogluconate dehydrogenase: BTM29_05330, BTM29_08285, BTM29_11995. Alternatively: 6-Phospho-D-gluconate + NAD+ <=> D-Ribulose 5-phosphate + CO2 + NADH + H+ (R10221, EC 1.1.1.343). Catalysed by 6-phosphogluconate dehydrogenase: BTM29_05330, BTM29_08285, BTM29_11995.

Reaction sequence 3
(1) GTP <=> (8S)-3',8-Cyclo-7,8-dihydroguanosine 5'-triphosphate. GTP + S-Adenosyl-L-methionine + Reduced acceptor <=> (8S)-3',8-Cyclo-7,8-dihydroguanosine 5'-triphosphate + 5'-Deoxyadenosine + L-Methionine + Acceptor (R09394, EC 4.1.99.22). Catalysed by GTP 3',8-cyclase: BTM29_08835.
(2) (8S)-3',8-Cyclo-7,8-dihydroguanosine 5'-triphosphate <=> Precursor Z. (8S)-3',8-Cyclo-7,8-dihydroguanosine 5'-triphosphate + H2O <=> Precursor Z + Diphosphate (R11372, EC 4.6.1.17). Catalysed by cyclic pyranopterin monophosphate synthase: BTM29_08865.
(3) Precursor Z <=> Molybdopterin. Precursor Z + 2 Thiocarboxy-[sulfur-carrier protein] <=> Molybdopterin + 2 Sulfur-carrier protein (R09395, EC 2.8.1.12). Catalysed by molybdopterin synthase catalytic subunit: BTM29_08965.
(4) Molybdopterin <=> Adenylated molybdopterin. ATP + Molybdopterin <=> Diphosphate + Adenylated molybdopterin (R09726, EC 2.7.7.75). Catalysed by molybdopterin adenylyltransferase: BTM29_08920.
(5) Adenylated molybdopterin <=> Molybdoenzyme molybdenum cofactor. Adenylated molybdopterin + Molybdate <=> Molybdoenzyme molybdenum cofactor + AMP + H2O (R09735, EC 2.10.1.1). Catalysed by molybdopterin molybdotransferase: BTM29_08915.

Reaction sequence 4
(1) D-Galactose <=> alpha-D-Galactose (R10619, EC 5.1.3.3). Catalysed by aldose 1-epimerase: BTM29_09445.
(2) alpha-D-Galactose <=> alpha-D-Galactose 1-phosphate. ATP + alpha-D-Galactose <=> ADP + alpha-D-Galactose 1-phosphate (R01092, EC 2.7.1.6). Catalysed by galactokinase: BTM29_06435.
(3) alpha-D-Galactose 1-phosphate + UDP-glucose <=> UDP-alpha-D-galactose + D-Glucose 1-phosphate. UDP-glucose + alpha-D-Galactose 1-phosphate <=> D-Glucose 1-phosphate + UDP-alpha-D-galactose (R00955, EC 2.7.7.12). Catalysed by UDPglucose--hexose-1-phosphate uridylyltransferase: BTM29_06430.
(4) UDP-alpha-D-galactose <=> UDP-glucose. UDP-glucose <=> UDP-alpha-D-galactose (R00291, EC 5.1.3.2). Catalysed by UDP-glucose 4-epimerase: BTM29_09000.

Reaction sequence 5 (genes listed for only part of it)
(1) 3-Methyl-2-oxobutanoic acid + Acetyl-CoA <=> alpha-Isopropylmalate. Reaction R01213.
(2) alpha-Isopropylmalate => (2R,3S)-3-Isopropylmalate. alpha-Isopropylmalate <=> 2-Isopropylmaleate + H2O (R03968, EC 4.2.1.33). Catalysed by 3-isopropylmalate/(R)-2-methylmalate dehydratase small subunit: BTM29_01365. Then: (2R,3S)-3-Isopropylmalate <=> 2-Isopropylmaleate + H2O (R04001, EC 4.2.1.33). Catalysed by 3-isopropylmalate/(R)-2-methylmalate dehydratase small subunit: BTM29_01365.
(3) (2R,3S)-3-Isopropylmalate <=> 4-Methyl-2-oxopentanoate. Reaction R04426 then R01652.

Reaction sequence 6
(1) Dimethylallyl diphosphate + Isopentenyl diphosphate <=> Geranyl diphosphate. Dimethylallyl diphosphate + Isopentenyl diphosphate <=> Diphosphate + Geranyl diphosphate (R01658, EC 2.5.1.1). Catalysed by geranylgeranyl diphosphate synthase, type II: BTM29_08460.
(2) Geranyl diphosphate + Isopentenyl diphosphate <=> trans,trans-Farnesyl diphosphate. Geranyl diphosphate + Isopentenyl diphosphate <=> Diphosphate + trans,trans-Farnesyl diphosphate (R02003, EC 2.5.1.10). Catalysed by geranylgeranyl diphosphate synthase, type II: BTM29_08460.
(3) trans,trans-Farnesyl diphosphate + Isopentenyl diphosphate <=> Geranylgeranyl diphosphate. trans,trans-Farnesyl diphosphate + Isopentenyl diphosphate <=> Diphosphate + Geranylgeranyl diphosphate (R02061, EC 2.5.1.29). Catalysed by geranylgeranyl diphosphate synthase, type II: BTM29_08460.

Reaction sequence 7 (genes listed for only part of it)
(1) Tetrahydrofolate <=> 5,10-Methylenetetrahydrofolate. 5,10-Methylenetetrahydrofolate + Glycine + H2O <=> Tetrahydrofolate + L-Serine (R00945, EC 2.1.2.1). Catalysed by glycine hydroxymethyltransferase: glyA (BTM29_11590).
(2) 5,10-Methylenetetrahydrofolate <=> 5,10-Methenyltetrahydrofolate. Reaction R01220.
(3) 5,10-Methenyltetrahydrofolate <=> 10-Formyltetrahydrofolate. Reaction R01655.
(4) 10-Formyltetrahydrofolate <=> Tetrahydrofolate. Tetrahydrofolate + Formate + ATP <=> ADP + Orthophosphate + 10-Formyltetrahydrofolate (R00943, EC 6.3.4.3). Catalysed by formate--tetrahydrofolate ligase: BTM29_09790.

Further reactions
* Pyruvate <=> Phosphoenolpyruvate. ATP + Pyruvate + Orthophosphate <=> AMP + Phosphoenolpyruvate + Diphosphate (R00206, EC 2.7.9.1). Catalysed by pyruvate, orthophosphate dikinase: BTM29_04140.
* D-Erythrose 4-phosphate + Glycerone phosphate <=> Sedoheptulose 1,7-bisphosphate. Sedoheptulose 1,7-bisphosphate <=> Glycerone phosphate + D-Erythrose 4-phosphate (R01829, EC 4.1.2.13). Catalysed by fructose-bisphosphate aldolase, class II: BTM29_02085.
* Dihydropteroate <=> Dihydrofolate. ATP + Dihydropteroate + L-Glutamate <=> ADP + Orthophosphate + Dihydrofolate (R02237, EC 6.3.2.12, 6.3.2.17). Catalysed by dihydrofolate synthase / folylpolyglutamate synthase: BTM29_11120.
* Dihydrofolate <=> Tetrahydrofolate. Tetrahydrofolate + NAD+ <=> Dihydrofolate + NADH + H+ (R00936, EC 1.5.1.3). Catalysed by dihydrofolate reductase: BTM29_10250.
* Dihydrofolate <=> Tetrahydrofolate. Tetrahydrofolate + NADP+ <=> Dihydrofolate + NADPH + H+ (R00939, EC 1.5.1.3). Catalysed by dihydrofolate reductase: BTM29_10250.
* 5'-Methylthioadenosine <=> 5-Methylthio-D-ribose. 5'-Methylthioadenosine + H2O <=> Adenine + 5-Methylthio-D-ribose (R01401, EC 3.2.2.9). Catalysed by adenosylhomocysteine nucleosidase: BTM29_10980.
* 5'-Phosphoribosylglycinamide <=> 5'-Phosphoribosyl-N-formylglycinamide. 10-Formyltetrahydrofolate + 5'-Phosphoribosylglycinamide <=> Tetrahydrofolate + 5'-Phosphoribosyl-N-formylglycinamide (R04325, EC 2.1.2.2). Catalysed by phosphoribosylglycinamide formyltransferase 1: BTM29_08665.
* 2-(Formamido)-N1-(5'-phosphoribosyl)acetamidine <=> Aminoimidazole ribotide. ATP + 2-(Formamido)-N1-(5'-phosphoribosyl)acetamidine <=> ADP + Orthophosphate + Aminoimidazole ribotide (R04208, EC 6.3.3.1). Catalysed by phosphoribosylformylglycinamidine cyclo-ligase: BTM29_08660.
* (R)-Mevalonate <=> (R)-5-Phosphomevalonate. ATP + (R)-Mevalonate <=> ADP + (R)-5-Phosphomevalonate (R02245, EC 2.7.1.36). Catalysed by mevalonate kinase: BTM29_09700.
* 5-Oxopentanoate <=> Glutarate. 5-Oxopentanoate + NAD+ + H2O <=> Glutarate + NADH + H+ (R02401, EC 1.2.1.20). Catalysed by succinate-semialdehyde dehydrogenase / glutarate-semialdehyde dehydrogenase: BTM29_02160.
* 2-Succinylbenzoate <=> 2-Succinylbenzoyl-CoA. ATP + 2-Succinylbenzoate + CoA <=> AMP + Diphosphate + 2-Succinylbenzoyl-CoA (R04030, EC 6.2.1.26). Catalysed by o-succinylbenzoate---CoA ligase: BTM29_04735.
* 2-Succinylbenzoyl-CoA <=> 1,4-Dihydroxy-2-naphthoyl-CoA. 2-Succinylbenzoyl-CoA <=> 1,4-Dihydroxy-2-naphthoyl-CoA + H2O (R07263, EC 4.1.3.36). Catalysed by naphthoate synthase: BTM29_04740.
* 5-Phospho-alpha-D-ribose 1-diphosphate <=> 1-(5-Phospho-D-ribosyl)-ATP. 1-(5-Phospho-D-ribosyl)-ATP + Diphosphate <=> ATP + 5-Phospho-alpha-D-ribose 1-diphosphate (R01071, EC 2.4.2.17). Catalysed by ATP phosphoribosyltransferase regulatory subunit: BTM29_06615.
* Phosphoribosyl-AMP <=> 5-(5-Phospho-D-ribosylaminoformimino)-1-(5-phosphoribosyl)-imidazole-4-carboxamide. Phosphoribosyl-AMP + H2O <=> 5-(5-Phospho-D-ribosylaminoformimino)-1-(5-phosphoribosyl)-imidazole-4-carboxamide (R04037, EC 3.5.4.19). Catalysed by phosphoribosyl-AMP cyclohydrolase: BTM29_06650.
* D-erythro-1-(Imidazol-4-yl)glycerol 3-phosphate <=> 3-(Imidazol-4-yl)-2-oxopropyl phosphate. D-erythro-1-(Imidazol-4-yl)glycerol 3-phosphate <=> 3-(Imidazol-4-yl)-2-oxopropyl phosphate + H2O (R03457, EC 4.2.1.19). Catalysed by imidazoleglycerol-phosphate dehydratase: hisB (BTM29_06630).
* L-Histidinol phosphate <=> L-Histidinol. L-Histidinol phosphate + H2O <=> L-Histidinol + Orthophosphate (R03013, EC 3.1.3.15). Catalysed by histidinol-phosphatase (PHP family): BTM29_06610.
* alpha-D-Glucose 6-phosphate <=> beta-D-Glucose 6-phosphate (R02739, EC 5.3.1.9). Catalysed by glucose-6-phosphate isomerase: pgi.
* L-Glutamate <=> L-Glutamyl-tRNA(Glu). tRNA(Glu) + L-Glutamate + ATP <=> L-Glutamyl-tRNA(Glu) + Diphosphate + AMP (R05578, EC 6.1.1.24). Catalysed by nondiscriminating glutamyl-tRNA synthetase: BTM29_00415.
* Riboflavin <=> FMN. ATP + Riboflavin <=> ADP + FMN (R00549, EC 2.7.1.26). Catalysed by riboflavin kinase / FMN adenylyltransferase: BTM29_08775.
* FMN <=> FAD. ATP + FMN <=> Diphosphate + FAD (R00161, EC 2.7.7.2). Catalysed by riboflavin kinase / FMN adenylyltransferase: BTM29_08775.
* Adenylyl-[sulfur-carrier protein] <=> Thiocarboxy-[sulfur-carrier protein]. [Enzyme]-S-sulfanylcysteine + Adenylyl-[sulfur-carrier protein] + Reduced acceptor <=> AMP + Thiocarboxy-[sulfur-carrier protein] + [Enzyme]-cysteine + Acceptor (R07461, EC 2.8.1.4). Catalysed by tRNA uracil 4-sulfurtransferase: BTM29_11130.
* N-Succinyl-2-L-amino-6-oxoheptanedioate <=> N-Succinyl-LL-2,6-diaminoheptanedioate. N-Succinyl-LL-2,6-diaminoheptanedioate + 2-Oxoglutarate <=> N-Succinyl-2-L-amino-6-oxoheptanedioate + L-Glutamate (R04475, EC 2.6.1.17). Catalysed by acetylornithine/N-succinyldiaminopimelate aminotransferase: argD (BTM29_02345).
* N-Succinyl-LL-2,6-diaminoheptanedioate <=> LL-2,6-Diaminoheptanedioate. N-Succinyl-LL-2,6-diaminoheptanedioate + H2O <=> Succinate + LL-2,6-Diaminoheptanedioate (R02734, EC 3.5.1.18). Catalysed by succinyl-diaminopimelate desuccinylase: BTM29_10610, BTM29_10705.
* L-Cystathionine <=> L-Homocysteine. L-Cystathionine + H2O <=> L-Homocysteine + Ammonia + Pyruvate (R01286, EC 4.4.1.13). Catalysed by cysteine-S-conjugate beta-lyase: BTM29_02350.
* 4-Methylbenzyl alcohol <=> p-Tolualdehyde. 4-Methylbenzyl alcohol + NAD+ <=> p-Tolualdehyde + NADH + H+ (R05282, EC 1.1.1.90). Catalysed by aryl-alcohol dehydrogenase: BTM29_10335.
* 2-Methylbenzyl alcohol <=> 2-Methylbenzaldehyde. 2-Methylbenzyl alcohol + NAD+ <=> 2-Methylbenzaldehyde + NADH + H+ (R05348, EC 1.1.1.90). Catalysed by aryl-alcohol dehydrogenase: BTM29_10335.
* 3-Methylbenzyl alcohol <=> 3-Methylbenzaldehyde. 3-Methylbenzyl alcohol + NAD+ <=> 3-Methylbenzaldehyde + NADH + H+ (R05347, EC 1.1.1.90). Catalysed by aryl-alcohol dehydrogenase: BTM29_10335.
* Nicotinate D-ribonucleotide <=> Deamino-NAD+. ATP + Nicotinate D-ribonucleotide <=> Diphosphate + Deamino-NAD+ (R03005, EC 2.7.7.18). Catalysed by nicotinate-nucleotide adenylyltransferase: nadD (BTM29_08255).
* N-Acetyl-L-glutamate <=> N-Acetyl-L-glutamate 5-phosphate. ATP + N-Acetyl-L-glutamate <=> ADP + N-Acetyl-L-glutamate 5-phosphate (R02649, EC 2.7.2.8). Catalysed by acetylglutamate kinase: BTM29_02340.
* N-Acetyl-L-glutamate 5-semialdehyde <=> N-Acetylornithine. N-Acetylornithine + 2-Oxoglutarate <=> N-Acetyl-L-glutamate 5-semialdehyde + L-Glutamate (R02283, EC 2.6.1.11). Catalysed by acetylornithine/N-succinyldiaminopimelate aminotransferase: argD.
* L-Citrulline + L-Aspartate <=> N-(L-Arginino)succinate. ATP + L-Citrulline + L-Aspartate <=> AMP + Diphosphate + N-(L-Arginino)succinate (R01954, EC 6.3.4.5). Catalysed by argininosuccinate synthase: BTM29_07690.
* D-4'-Phosphopantothenate <=> (R)-4'-Phosphopantothenoyl-L-cysteine. CTP + D-4'-Phosphopantothenate + L-Cysteine <=> CMP + Diphosphate + (R)-4'-Phosphopantothenoyl-L-cysteine (R04231, EC 6.3.2.5). Catalysed by phosphopantothenoylcysteine decarboxylase / phosphopantothenate---cysteine ligase: BTM29_12205.
* (R)-4'-Phosphopantothenoyl-L-cysteine <=> Pantetheine 4'-phosphate. (R)-4'-Phosphopantothenoyl-L-cysteine <=> Pantetheine 4'-phosphate + CO2 (R03269, EC 4.1.1.36). Catalysed by phosphopantothenoylcysteine decarboxylase / phosphopantothenate---cysteine ligase: BTM29_12205.
* 7-Carboxy-7-carbaguanine <=> 7-Cyano-7-carbaguanine. 2 ATP + Ammonia + 7-Carboxy-7-carbaguanine <=> 2 AMP + 2 Diphosphate + 7-Cyano-7-carbaguanine (R09978, EC 6.3.4.20). Catalysed by 7-cyano-7-deazaguanine synthase: BTM29_05610.
* (R)-5-Phosphomevalonate <=> (R)-5-Diphosphomevalonate. ATP + (R)-5-Phosphomevalonate <=> ADP + (R)-5-Diphosphomevalonate (R03245, EC 2.7.4.2). Catalysed by phosphomevalonate kinase: BTM29_09690.
* L-Glutamine <=> Carbamoyl phosphate. 2 ATP + L-Glutamine + HCO3- + H2O <=> 2 ADP + Orthophosphate + L-Glutamate + Carbamoyl phosphate (R00575, EC 6.3.5.5). Catalysed by carbamoyl-phosphate synthase large subunit: BTM29_04710.
* D-Glucose 1-phosphate <=> ADP-glucose. ATP + D-Glucose 1-phosphate <=> Diphosphate + ADP-glucose (R00948, EC 2.7.7.27). Catalysed by glucose-1-phosphate adenylyltransferase: BTM29_03655.
* L-Threonine <=> 2-Oxobutanoate. L-Threonine <=> 2-Oxobutanoate + Ammonia (R00996, EC 4.3.1.19). Catalysed by threonine dehydratase: BTM29_03885.
* S-Adenosyl-L-homocysteine <=> S-Ribosyl-L-homocysteine. S-Adenosyl-L-homocysteine + H2O <=> S-Ribosyl-L-homocysteine + Adenine (R00194, EC 3.2.2.9). Catalysed by adenosylhomocysteine nucleosidase: BTM29_10980.
* L-Serine <=> O-Acetyl-L-serine. L-Serine + Acetyl-CoA <=> O-Acetyl-L-serine + CoA (R00586, EC 2.3.1.30). Catalysed by serine O-acetyltransferase: BTM29_06535.
* UDP-N-acetyl-3-(1-carboxyvinyl)-D-glucosamine <=> UDP-N-acetylmuramate. UDP-N-acetylmuramate + NAD+ <=> UDP-N-acetyl-3-(1-carboxyvinyl)-D-glucosamine + NADH + H+ (R03191, EC 1.3.1.98). Catalysed by UDP-N-acetylmuramate dehydrogenase: BTM29_07290.
* UDP-N-acetyl-3-(1-carboxyvinyl)-D-glucosamine <=> UDP-N-acetylmuramate. UDP-N-acetylmuramate + NADP+ <=> UDP-N-acetyl-3-(1-carboxyvinyl)-D-glucosamine + NADPH + H+ (R03192, EC 1.3.1.98). Catalysed by UDP-N-acetylmuramate dehydrogenase: BTM29_07290.
* Anthranilate <=> N-(5-Phospho-D-ribosyl)anthranilate. N-(5-Phospho-D-ribosyl)anthranilate + Diphosphate <=> Anthranilate + 5-Phospho-alpha-D-ribose 1-diphosphate (R01073, EC 2.4.2.18). Catalysed by anthranilate phosphoribosyltransferase: BTM29_07120.
* L-Serine <=> Pyruvate. L-Serine <=> Pyruvate + Ammonia (R00220, EC 4.3.1.17, 4.3.1.19). Catalysed by L-serine dehydratase: BTM29_04480; threonine dehydratase: BTM29_03885.
* S-Adenosyl-L-methionine <=> S-Adenosyl-L-homocysteine. S-Adenosyl-L-methionine + DNA cytosine <=> S-Adenosyl-L-homocysteine + 5-Methylcytosine in DNA (R04858, EC 2.1.1.37). Catalysed by DNA (cytosine-5)-methyltransferase 1: BTM29_02110, BTM29_11440.
* GMP <=> GDP. ATP + GMP <=> ADP + GDP (R00332, EC 2.7.4.8). Catalysed by guanylate kinase: BTM29_08480.
* UTP <=> CTP. ATP + UTP + Ammonia <=> ADP + Orthophosphate + CTP (R00571, EC 6.3.4.2). Catalysed by CTP synthase: BTM29_01040.
* UTP <=> CTP. ATP + UTP + L-Glutamine + H2O <=> ADP + Orthophosphate + CTP + L-Glutamate (R00573, EC 6.3.4.2). Catalysed by CTP synthase: BTM29_01040.
* 1D-myo-Inositol 3-phosphate <=> myo-Inositol. 1D-myo-Inositol 3-phosphate + H2O <=> myo-Inositol + Orthophosphate (R01187, EC 3.1.3.25). Catalysed by myo-inositol-1(or 4)-monophosphatase: BTM29_10890.
* (R)-2-Methylmalate <=> 2-Methylmaleate. (R)-2-Methylmalate <=> 2-Methylmaleate + H2O (R03896, EC 4.2.1.35). Catalysed by 3-isopropylmalate/(R)-2-methylmalate dehydratase small subunit: BTM29_01365.
* 2-Methylmaleate <=> D-erythro-3-Methylmalate. 2-Methylmaleate + H2O <=> D-erythro-3-Methylmalate (R03898, EC 4.2.1.35). Catalysed by 3-isopropylmalate/(R)-2-methylmalate dehydratase small subunit: BTM29_01365.
* dTDP-4-oxo-6-deoxy-D-glucose <=> dTDP-4-dehydro-beta-L-rhamnose (R06514, EC 5.1.3.13). Catalysed by dTDP-4-dehydrorhamnose 3,5-epimerase: BTM29_05050.
* Succinate semialdehyde <=> Succinate. Succinate semialdehyde + NAD+ + H2O <=> Succinate + NADH + H+ (R00713, EC 1.2.1.16). Catalysed by succinate-semialdehyde dehydrogenase / glutarate-semialdehyde dehydrogenase: BTM29_02160.
* Succinate semialdehyde <=> Succinate. Succinate semialdehyde + NADP+ + H2O <=> Succinate + NADPH + H+ (R00714, EC 1.2.1.16, 1.2.1.79). Catalysed by succinate-semialdehyde dehydrogenase / glutarate-semialdehyde dehydrogenase: BTM29_02160.
* Benzyl alcohol <=> Benzaldehyde. Benzyl alcohol + NAD+ <=> Benzaldehyde + NADH + H+ (R01763, EC 1.1.1.90). Catalysed by aryl-alcohol dehydrogenase: BTM29_10335.
* Dihydrolipoylprotein <=> Enzyme N6-(dihydrolipoyl)lysine. Dihydrolipoylprotein + Lipoyl-carrier protein E2 <=> Glycine cleavage system H + Enzyme N6-(dihydrolipoyl)lysine (R12432, EC 2.3.1.204). Catalysed by lipoyl-[GcvH]:protein N-lipoyltransferase: BTM29_01055.
* L-Ornithine <=> Putrescine. L-Ornithine <=> Putrescine + CO2 (R00670, EC 4.1.1.17). Catalysed by ornithine decarboxylase: BTM29_12325.
* Octanoic acid <=> [Lipoyl-carrier protein E2]-N6-octanoyl-L-lysine. ATP + Octanoic acid + Lipoyl-carrier protein E2 <=> [Lipoyl-carrier protein E2]-N6-octanoyl-L-lysine + AMP + Diphosphate (R12429, EC 6.3.1.20). Catalysed by lipoate---protein ligase: BTM29_09775.

This pathway is Metabolic pathways - Companilactobacillus allii.
KEGG pathway lalw01100
Class: Pathway map
